# Cardiolipin Biosynthesis CL(20:2(11Z,14Z)/22:5(4Z,7Z,10Z,13Z,16Z)/18:0/18:1(9Z)) (SMP0253577)

Organism: Homo sapiens
Category: Metabolite Pathway / Metabolic

## Reactions among these elements
1. Dihydroxyacetone phosphate + NADH => Glycerol 3-phosphate + NAD; catalyst: Glycerol-3-phosphate dehydrogenase [NAD(+)], cytoplasmic (GPD1)
2. Eicosadienoyl-CoA + Glycerol 3-phosphate => Coenzyme A + LysoPA(20:2(11Z,14Z)/0:0); catalyst: Glycerol-3-phosphate acyltransferase (GPAM)
3. LysoPA(20:2(11Z,14Z)/0:0) + Osbondoyl-CoA => Coenzyme A + PA(20:2(11Z,14Z)/22:5(4Z,7Z,10Z,13Z,16Z)); catalyst: 1-Acyl-sn-glycerol-3-phosphate acyltransferase epsilon

## Proteins
Glycerol-3-phosphate dehydrogenase [NAD(+)], cytoplasmic (GPD1, P21695); 1-Acyl-sn-glycerol-3-phosphate acyltransferase epsilon (AGPAT5, Q9NUQ2); Phosphatidate cytidylyltransferase 2 (CDS2, O95674); CDP-diacylglycerol--glycerol-3-phosphate 3-phosphatidyltransferase, mitochondrial (PGS1, Q32NB8); Phosphatidylglycerophosphatase and protein-tyrosine phosphatase 1 (PTPMT1, Q8WUK0); Cardiolipin synthase (CRLS1, Q9UJA2); Glycerol-3-phosphate acyltransferase

## Genes in the diagram
GPAM

## Metabolites
CDP-DG(18:0/18:1(9Z)); Coenzyme A; Cytidine monophosphate; Cytidine triphosphate; Dihydroxyacetone phosphate; Eicosadienoyl-CoA; Glycerol 3-phosphate; Hydrogen Ion; LysoPA(20:2(11Z,14Z)/0:0); NAD; NADH; Osbondoyl-CoA; PA(20:2(11Z,14Z)/22:5(4Z,7Z,10Z,13Z,16Z)); PG(16:0/16:0); Phosphate; Pyrophosphate; Water

## Summary
Cardiolipin (CL) is an important component of the inner mitochondrial membrane where it constitutes about 20% of the total lipid composition. It is essential for the optimal function of numerous enzymes that are involved in mitochondrial energy metabolism (Wikipedia). Cardiolipin biosynthesis occurs mainly in the mitochondria, but there also exists an alternative synthesis route for CDP-diacylglycerol that takes place in the endoplasmic reticulum. This second route may supplement this pathway. All membrane-localized enzymes are coloured dark green in the image. First, dihydroxyacetone phosphate (or glycerone phosphate) from glycolysis is used by the cytosolic enzyme glycerol-3-phosphate dehydrogenase [NAD(+)] to synthesize sn-glycerol 3-phosphate. Second, the mitochondrial outer membrane enzyme glycerol-3-phosphate acyltransferase esterifies an acyl-group to the sn-1 position of sn-glycerol 3-phosphate to form 1-acyl-sn-glycerol 3-phosphate (lysophosphatidic acid or LPA). Third, the enzyme 1-acyl-sn-glycerol-3-phosphate acyltransferase converts LPA into phosphatidic acid (PA or 1,2-diacyl-sn-glycerol 3-phosphate) by esterifying an acyl-group to the sn-2 position of the glycerol backbone. PA is then transferred to the inner mitochondrial membrane to continue cardiolipin synthesis. Fourth, magnesium-dependent phosphatidate cytidylyltransferase catalyzes the conversion of PA into CDP-diacylglycerol. Fifth, CDP-diacylglycerol--glycerol-3-phosphate 3-phosphatidyltransferase synthesizes phosphatidylglycerophosphate (PGP). Sixth, phosphatidylglycerophosphatase and protein-tyrosine phosphatase dephosphorylates PGP to form phosphatidylglycerol (PG). Last, cardiolipin synthase catalyzes the synthesis of cardiolipin by transferring a phosphatidyl group from a second CDP-diacylglycerol to PG. It requires a divalent metal cation cofactor.

## References
PMID 16678169, PMID 21173190, PMID 22409430, PMID 16460752, PMID 24549054, PMID 7772607, PMID 14702039, PMID 17974005